Fatty acid biosynthesis in Candidatus Vesicomyidisocius calyptogenae
Subsystem of KBase model GCF_000010405.1, a genome-scale metabolic model of Candidatus Vesicomyidisocius calyptogenae. It holds 29 reactions and 8 genes.
The model file names no subsystems; reactions are grouped by the subsystem or pathway that their identifiers have in BiGG, VMH, KEGG or MetaCyc, so a group may be only a fragment of its pathway.

1. biotin-carboxyl-carrier-protein:carbon-dioxide ligase (ADP-forming) (rxn06672_c0), EC 6.3.4.14
   ATP + H2CO3 + Holo-[carboxylase] <-> ADP + Phosphate + H+ + Carboxybiotin-carboxyl-carrier protein  (cytosol)
   Genes: COSY_RS04830 and COSY_RS04835

2. (3R)-3-Hydroxypalmitoyl-[acyl-carrier-protein]:NADP+ oxidoreductase (rxn05336_c0), EC 1.1.1.100, 2.3.1.85, 2.3.1.86
   NADP + R-3-hydroxypalmitoyl-acyl-carrierprotein- <-> NADPH + 3-oxohexadecanoyl-acp  (cytosol)
   Genes: COSY_RS04140

3. (3R)-3-Hydroxydodecanoyl-[acyl-carrier-protein]:NADP+ oxidoreductase (rxn05340_c0), EC 1.1.1.100, 2.3.1.85, 2.3.1.86
   NADP + D-3-Hydroxydodecanoyl-[acp] <-> NADPH + 3-oxododecanoyl-acp  (cytosol)
   Genes: COSY_RS04140

4. Butyryl-[acyl-carrier protein]:malonyl-CoA C-acyltransferase(decarboxylating, oxoacyl- and enoyl-reducing) (rxn05322_c0), EC 1.3.1.9, 2.3.1.86
   NADH + 2 H+ + But-2-enoyl-[acyl-carrier protein] -> NAD + Butyryl-ACP  (cytosol)
   Genes: COSY_RS03010

5. butyryl-[acyl-carrier protein]:malonyl-[acyl-carrier-protein] C-acyltransferase (decarboxylating) (rxn05346_c0), EC 2.3.1.179, 2.3.1.180, 2.3.1.41
   Butyryl-ACP + Malonyl-acyl-carrierprotein- -> CO2 + 3-Oxohexanoyl-[acp] + ACP  (cytosol)
   Genes: (COSY_RS02600 and COSY_RS02215) or COSY_RS04535

6. (3R)-3-Hydroxyhexanoyl-[acyl-carrier-protein]:NADP+ oxidoreductase (rxn05337_c0), EC 1.1.1.100, 2.3.1.85, 2.3.1.86
   NADP + D-3-Hydroxyhexanoyl-[acp] <-> NADPH + 3-Oxohexanoyl-[acp]  (cytosol)
   Genes: COSY_RS04140

7. [Acyl-carrier-protein] acetyltransferase (rxn05458_c0)
   CoA + H+ + hexadecanoyl-acp <-> Palmitoyl-CoA + ACP  (cytosol)
   Genes: COSY_RS04145

8. Malonyl-CoA:[acyl-carrier-protein] S-malonyltransferase (rxn05465_c0), EC 2.3.1.39, 2.3.1.85, 2.3.1.86
   H+ + Malonyl-CoA + ACP <-> CoA + Malonyl-acyl-carrierprotein-  (cytosol)
   Genes: COSY_RS04145

9. hexanoyl-[acyl-carrier protein]:malonyl-[acyl-carrier-protein] C-acyltransferase (decarboxylating) (rxn05350_c0), EC 2.3.1.179, 2.3.1.180, 2.3.1.41
   H+ + Hexanoyl-ACP + Malonyl-acyl-carrierprotein- -> CO2 + 3-oxooctanoyl-acp + ACP  (cytosol)
   Genes: (COSY_RS02600 and COSY_RS02215) or COSY_RS04535

10. (3R)-3-Hydroxyoctanoyl-[acyl-carrier-protein]:NADP+ oxidoreductase (rxn05341_c0), EC 1.1.1.100, 2.3.1.85, 2.3.1.86
   NADP + (R)-3-Hydroxyoctanoyl-[acyl-carrier protein] <-> NADPH + H+ + 3-oxooctanoyl-acp  (cytosol)
   Genes: COSY_RS04140

11. acetyl-CoA:[acyl-carrier-protein] S-acetyltransferase (rxn05349_c0), EC 2.3.1.179, 2.3.1.180, 2.3.1.38
   Acetyl-CoA + ACP <-> CoA + Acetyl-ACP  (cytosol)
   Genes: COSY_RS02600 and COSY_RS02215

12. Acyl-[acyl-carrier-protein]:malonyl-[acyl-carrier-protein] C-acyltransferase (decarboxylating) (rxn05347_c0), EC 2.3.1.179, 2.3.1.180, 2.3.1.41
   Malonyl-acyl-carrierprotein- + Acetyl-ACP -> CO2 + Acetoacetyl-ACP + ACP  (cytosol)
   Genes: (COSY_RS02600 and COSY_RS02215) or COSY_RS04535

13. (3R)-3-Hydroxybutanoyl-[acyl-carrier protein]:NADP+ oxidoreductase (rxn05339_c0), EC 1.1.1.100, 2.3.1.85, 2.3.1.86
   NADP + (R)-3-Hydroxybutanoyl-[acyl-carrier protein] <-> NADPH + Acetoacetyl-ACP  (cytosol)
   Genes: COSY_RS04140

14. fatty acyl-ACP synthase (n-C8:0ACP), mitochondrial, lumped reaction (rxn09422_c0)
   6 NADPH + 6 H+ + 3 Malonyl-acyl-carrierprotein- + Acetyl-ACP -> 3 H2O + 6 NADP + 3 CO2 + Octanoyl-ACP + 3 ACP  (cytosol)

15. Octanoyl-[acyl-carrier protein]:malonyl-[acyl-carrier-protein] C-acyltransferase (decarboxylating) (rxn05343_c0), EC 2.3.1.179, 2.3.1.180, 2.3.1.41
   Octanoyl-ACP + Malonyl-acyl-carrierprotein- -> CO2 + 3-oxodecanoyl-acp + ACP  (cytosol)
   Genes: (COSY_RS02600 and COSY_RS02215) or COSY_RS04535

16. (3R)-3-Hydroxydecanoyl-[acyl-carrier-protein]:NADP+ oxidoreductase (rxn05338_c0), EC 1.1.1.100, 2.3.1.85, 2.3.1.86
   NADP + (R)-3-Hydroxydecanoyl-[acyl-carrier protein] <-> NADPH + H+ + 3-oxodecanoyl-acp  (cytosol)
   Genes: COSY_RS04140

17. Decanoyl-[acyl-carrier protein]:malonyl-[acyl-carrier-protein] C-acyltransferase (decarboxylating) (rxn05348_c0), EC 2.3.1.179, 2.3.1.180, 2.3.1.41
   Decanoyl-ACP + Malonyl-acyl-carrierprotein- -> CO2 + 3-oxododecanoyl-acp + ACP  (cytosol)
   Genes: (COSY_RS02600 and COSY_RS02215) or COSY_RS04535

18. dodecanoyl-[acyl-carrier-protein]:malonyl-[acyl-carrier-protein] C-acyltransferase (decarboxylating) (rxn05345_c0), EC 2.3.1.179, 2.3.1.180, 2.3.1.41
   Dodecanoyl-ACP + Malonyl-acyl-carrierprotein- -> CO2 + 3-oxotetradecanoyl-acp + ACP  (cytosol)
   Genes: (COSY_RS02600 and COSY_RS02215) or COSY_RS04535

19. (3R)-3-Hydroxytetradecanoyl-[acyl-carrier-protein]:NADP+ oxidoreductase (rxn05342_c0), EC 1.1.1.100, 2.3.1.85, 2.3.1.86
   NADP + HMA <-> NADPH + 3-oxotetradecanoyl-acp  (cytosol)
   Genes: COSY_RS04140

20. Tetradecanoyl-[acyl-carrier protein]:malonyl-[acyl-carrier-protein] C-acyltransferase (decarboxylating) (rxn05344_c0), EC 2.3.1.179, 2.3.1.180, 2.3.1.41
   Myristoyl-ACP + Malonyl-acyl-carrierprotein- -> CO2 + 3-oxohexadecanoyl-acp + ACP  (cytosol)
   Genes: (COSY_RS02600 and COSY_RS02215) or COSY_RS04535

21. rxn07579 (rxn07579_c0), EC 1.3.1.-, 1.3.1.9
   NADH + H+ + (2E)-Octadecenoyl-[acp] <-> NAD + Stearoyl-[acyl-carrier protein]  (cytosol)
   Genes: COSY_RS03010

22. Octanoyl-[acyl-carrier protein]:malonyl-CoA C-acyltransferase(decarboxylating, oxoacyl- and enoyl-reducing) (rxn05325_c0), EC 1.3.1.9, 2.3.1.86
   NADH + H+ + (2E)-Octenoyl-[acp] -> NAD + Octanoyl-ACP  (cytosol)
   Genes: COSY_RS03010

23. Hexadecanoyl-[acyl-carrier protein]:malonyl-CoA C-acyltransferase(decarboxylating, oxoacyl- and enoyl-reducing) (rxn05328_c0), EC 1.3.1.9, 2.3.1.86
   NADH + H+ + (2E)-Hexadecenoyl-[acp] -> NAD + hexadecanoyl-acp  (cytosol)
   Genes: COSY_RS03010

24. Tetradecanoyl-[acyl-carrier protein]:malonyl-CoA C-acyltransferase(decarboxylating, oxoacyl- and enoyl-reducing) (rxn05323_c0), EC 1.3.1.9, 2.3.1.86
   NADH + 2 H+ + (2E)-Tetradecenoyl-[acp] -> NAD + Myristoyl-ACP  (cytosol)
   Genes: COSY_RS03010

25. Hexanoyl-[acyl-carrier protein]:malonyl-CoA C-acyltransferase(decarboxylating, oxoacyl- and enoyl-reducing) (rxn05326_c0), EC 1.3.1.9, 2.3.1.86
   NADH + H+ + (2E)-Hexenoyl-[acp] -> NAD + Hexanoyl-ACP  (cytosol)
   Genes: COSY_RS03010

26. (3R)-3-Hydroxybutanoyl-[acyl-carrier-protein] hydro-lyase (rxn05333_c0), EC 2.3.1.85, 2.3.1.86, 4.2.1.58
   (R)-3-Hydroxydecanoyl-[acyl-carrier protein] -> H2O + H+ + (2E)-Decenoyl-[acp]  (cytosol)

27. Decanoyl-[acyl-carrier protein]:malonyl-CoA C-acyltransferase(decarboxylating, oxoacyl- and enoyl-reducing) (rxn05327_c0), EC 1.3.1.9, 2.3.1.86
   NADH + 2 H+ + (2E)-Decenoyl-[acp] -> NAD + Decanoyl-ACP  (cytosol)
   Genes: COSY_RS03010

28. (3R)-3-Hydroxybutanoyl-[acyl-carrier-protein] hydro-lyase (rxn05331_c0), EC 2.3.1.85, 2.3.1.86, 4.2.1.58
   D-3-Hydroxydodecanoyl-[acp] -> H2O + (2E)-Dodecenoyl-[acp]  (cytosol)

29. Dodecanoyl-[acyl-carrier protein]:malonyl-CoA C-acyltransferase(decarboxylating, oxoacyl- and enoyl-reducing) (rxn05324_c0), EC 1.3.1.9, 2.3.1.86
   NADH + 2 H+ + (2E)-Dodecenoyl-[acp] -> NAD + Dodecanoyl-ACP  (cytosol)
   Genes: COSY_RS03010

Genes: COSY_RS02600, COSY_RS02215, COSY_RS04535, COSY_RS04830, COSY_RS04835, COSY_RS03010, COSY_RS04145, COSY_RS04140